Isolated in Homo sapiens
Subsystem of blankName (saracardoso/Metabolic_Models), a genome-scale metabolic model of Homo sapiens. It holds 21 reactions and 474 genes.

- cocaine + H2O => benzoate + ecgonine-methyl ester + H+ in the cytosol. MAR08643 (EC 3.1.1.1, 3.1.1.84, 3.1.1.56), encoded by CES5A or CES3 or CES2 or CES1.
- cocaine + H2O => benzoate + ecgonine-methyl ester + H+ in the endoplasmic reticulum. MAR08645 (EC 3.1.1.84), encoded by CES2. Closed in the default model.
- H2O + isomaltose => 2 glucose in the extracellular. MAR09465 (EC 3.2.1.10), encoded by SI. PMID 17194452. Closed in the default model.
- hippurate + SAM => H+ + O-methylhippurate + SAH in the cytosol. MAR09474 (EC 2.1.1.6), encoded by COMT or LRRC51 or TOMT. PMID 4436409. Closed in the default model.
- 2 H2O + kinetensin => kinetensin 1-3 + kinetensin 4-8 + leucine in the extracellular. MAR09483 (EC 3.4.21.59), encoded by TPSD1 or TPSAB1 or TPSB2. PMID 1800960. Closed in the default model.
- GTP + L-hydroxylysine <=> GDP + 5-Phosphonooxy-L-lysine in the cytosol. MAR09801 (EC 2.7.1.81), encoded by HYKK.
- H2O + 5-Phosphonooxy-L-lysine => 2-aminoadipate 6-semialdehyde + H+ + NH3 + Pi in the cytosol. MAR09807 (EC 4.2.3.134), encoded by PHYKPL.
- H2O + lactose-6-phosphate => lactose + Pi in the extracellular. MAR09556 (EC 3.2.1.23), encoded by LCT and GLB1L and GLB1 and TMPPE. PMID 3109378. Closed in the default model.
- H2O + retinyl palmitate => H+ + palmitate + retinol in the extracellular. MAR09561, encoded by CLPS. PMID 10769148, 8017323.
- gamma-glutamyl-beta-cyanoalanine + H2O => glutamate + H+ + L-3-cyanoalanine in the extracellular. MAR09571 (EC 2.3.2.2), encoded by GGT5 or GGT1 or GGTLC2 or GGT7 or GGT2P or GGT6 or GGTLC3. PMID 1968061. Closed in the default model.
- glutamate + 2 H+ + L-3-cyanoalanine => CO2 + gamma-glutamyl-3-aminopropiononitrile + H2O in the extracellular. MAR09572 (EC 2.3.2.2), encoded by GGT5 or GGT1 or GGTLC2 or GGT7 or GGT2P or GGT6 or GGTLC3. PMID 1968061. Closed in the default model.
- ATP + 2 D-alanine => ADP + H+ + Pi + D-alanyl-D-alanine in the cytosol. Formation of Alanylalanine (EC 6.3.2.4), no gene assigned. Closed in the default model.
- H2O + D-alanyl-D-alanine => 2 alanine in the cytosol. Hydrolysis of Alanylalanine, encoded by CNDP2 or CNDP1. PMID 6993048, 4652039, 4919261, 20178671, 12473676. Closed in the default model.
- 2 [phosphorylase B] + 4 ATP => [phosphorylase A] + 4 ADP in the cytosol. MAR09488 (EC 2.7.11.19), encoded by (PHKA1 and PHKB and PHKG1) or PHKA2 or CALM2 or PHKG2 or CALM3 or CALM1.
- [phosphorylase A] + 4 H2O => 2 [phosphorylase B] + 4 H+ + 4 Pi in the cytosol. MAR09489 (EC 3.1.3.17), no gene assigned.
- MAM00190c + ATP => [myosin light chain]-phosphate + ADP in the cytosol. MAR09493 (EC 2.7.11.18), encoded by MYLK or MYLK2 or OBSL1 or MYLK3 or MYLK4. Closed in the default model.
- [myosin light chain]-phosphate + H2O => MAM00190c + H+ + Pi in the cytosol. MAR09494 (EC 3.1.3.53), no gene assigned. Closed in the default model.
- [pyruvate dehydrogenase (acetyl transferring)]-phosphate + H2O => [pyruvate dehydrogenase (acetyl transferring)] + Pi in the cytosol. MAR09516 (EC 3.1.3.43), encoded by PDP1 or PDP2.
- [pyruvate dehydrogenase (acetyl transferring)] + ATP => [pyruvate dehydrogenase (acetyl transferring)]-phosphate + ADP + H+ in the cytosol. MAR09517 (EC 2.7.11.2), encoded by PDK4 or PDK2 or PDK3 or PDK1.
- [protein] + ATP => ADP + phosphoprotein in the cytosol. MAR09577 (EC 2.7.11.1, 2.7.11.8, 2.7.11.9, 2.7.11.10, 2.7.11.11, 2.7.11.12, 2.7.11.13, 2.7.11.17, 2.7.11.21, 2.7.11.22, 2.7.11.24, 2.7.11.25, 2.7.11.30, 2.7.12.1, 2.7.12.2), encoded by (TGFBR1 and TGFBR2) or (IKBKB and CHUK) or (TRPM7 and TRPM6) or (CSNK2A2 and CSNK2A1) or (CDK8 and CDK19) or (RAF1 and BRAF) or CAMKK1 or PRKAR2B or MAP3K14 or MAP3K9 or CDKL3 or MARK4 or CDKL5 or CAMK1G or CDK11A or DYRK4 or MAP4K3 or MAP4K5 or CLK1 or PRKCH or VRK2 or MAP2K3 or DAPK2 or TRIO or MAPK9 or EIF2AK2 or CDK14 or CAMK2B or RIOK2 or CDK17 or WNK1 or HIPK2 or PKN2 or MAP2K4 or SLK or PRKCQ or CDK13 or PRKCZ or ROCK1 or MAST4 or MAPK6 or TESK2 or CSNK2A2 or CAMK2A or MAP4K4 or RPS6KA2 or MYO3B or PRKACA or RPS6KA6 or SPEG or MARK2 or STK10 or MAP3K13 or NUAK1 or MARK3 or MAP2K7 or PAK3 or ARAF or MKNK1 or MOK or STK17B or ULK2 or MAP3K4 or MAST2 or EIF2AK1 or NLK or AURKA or MAPKAPK5 or IRAK3 or MAP3K20 or MAP3K1 or MYO3A or SRPK1 or CDC7 or MAST3 or MKNK2 or MAPK1 or CDKL1 or VRK1 or RPS6KA5 or SGK2 or STK4 or CSNK2A1 or PAK5 or RIOK3 or PIM2 or CDK16 or STK24 or MAPK3 or SGK3 or RIPK2 or STK3 or MAP4K1 or DMPK or VRK3 or AURKC or DYRK1B or AKT2 or PRKD2 or MAST1 or CDK6 or PRKAG2 or LIMK1 or TESK1 or MAPK8 or BMPR1A or MAP3K8 or RPS6KB1 or PRKAR1A or MAP2K6 or MAPK10 or HIPK3 or CAMKK2 or MAK or MAPK14 or STK38 or CILK1 or PRP4K or TTK or CERT1 or CLK4 or CSNK1A1 or PRKAR2A or NEK11 or MAPKAPK3 or ACVR2B or NEK4 or ACVR1 or STK16 or PASK or STK25 or PRKD3 or AAK1 or MARK1 or AKT3 or CDK18 or NEK2 or RPS6KA1 or STK11 or SGK1 or NEK6 or NEK9 or MASTL or ACVR2A or CIT or PKN1 or CDK2 or ACVR1C or RIOK1 or GTF2F1 or STK35 or WNK4 or PRKCG or MAP2K2 or DYRK2 or PKMYT1 or EIF2AK4 or RIPK3 or PRKCSH or STK33 or PAK4 or MAP3K10 or PNCK or LATS1 or PRKAB2 or PRKAA1 or DSTYK or DCLK1 or CSNK1G2 or CDK7 or IRAK2 or CAMK1 or ROCK2 or ERN2 or STK26 or TAOK3 or SRPK2 or MAP3K7 or AMHR2 or CDK4 or ACVR1B or NEK3 or RPS6KC1 or CDK9 or PIM1 or RIPK1 or NEK1 or MAP2K5 or PAK6 or CDK15 or PRKG2 or BMPR1B or BMP2K or CDKL2 or ACVRL1 or MAP3K12 or TSSK4 or ULK3 or PDPK1 or MINK1 or CSNK1D or MAPK4 or HUNK or AKT1 or PLK4 or MAP3K6 or PRKACB or DYRK3 or MAP3K21 or CDC42BPA or CAMK2D or PLK2 or MYLK4 or TLK2 or CASK or TAF1 or PSKH2 or CAMK2G or PAK1 or ATM or CHEK1 or TAOK2 or LATS2 or CSNK1G3 or NEK7 or UHMK1 or CAMK4 or STK32B or PRKCA or LRRK1 or TNIK or TTN or CDK20 or MAPK13 or BUB1B or SMG1 or DYRK1A or PINK1 or PSKH1 or KALRN or PKN3 or BRSK1 or TAOK1 or SIK3 or NEK8 or RPS6KA4 or PRKAA2 or TSSK3 or MAPKAPK2 or HIPK1 or STK36 or NUAK2 or PRKCI or SNRK or PRKCD or STK17A or CDK5 or FASTK or PRKACG or WNK2 or MELK or STK32C or ILK or WEE1 or MAPK7 or PRKCB or PLK1 or CDK12 or DAPK3 or ULK4 or MAP4K2 or PBK or MLKL or MAP2K1 or CSNK1G1 or STK32A or BUB1 or MAP3K2 or SIK2 or CDK1 or DCLK2 or PRKCE or CDC42BPG or EIF2AK3 or TP53RK or MOS or OXSR1 or MAP3K11 or PLK3 or BRSK2 or ATR or RPS6KB2 or CLK2 or ULK1 or RPS6KA3 or TSSK6 or ERN1 or GAK or AURKB or CLK3 or CSNK1A1L or PAK2 or MAP3K15 or MAPK15 or LMTK1 or LIMK2 or CAMK1D or RIPK4 or TBK1 or CHEK2 or PRKX or IRAK1 or PRKD1 or SRPK3 or CDK10 or MAPK11 or PRKG1 or BCR or MAPK12 or PRKAR1B or SBK1 or LRRK2 or STK31 or PIK3R4 or WNK3 or DAPK1 or NEK5 or MAP3K5 or IRAK4 or PIM3 or TLK1 or STK39 or CDC42BPB or MAP3K3 or BMPR2 or WHR1 or CSNK2B or CDKL4 or TSSK2 or STK38L or TSSK1B or CSNK1E or WEE2 or CDK11B or CDK3 or PRKDC or IKBKE. Closed in the default model.
- H2O + phosphoprotein => [protein] + H+ + Pi in the cytosol. MAR09578 (EC 3.1.3.16), encoded by (PPP3CA and PPP3R1) or (PPP2R1A and PPP2CA) or (PPP2CB and PPP2R1A and PPP2R2A) or PPP5C or PHLPP2 or CTDP1 or PPP2R3A or PPP2R2C or DUSP13B or DUSP12 or PHLPP1 or SSH1 or PPEF1 or PPM1F or CDKN3 or PPM1A or PPP3CB or DUSP3 or PTPMT1 or DUSP16 or EPM2A or DUSP22 or PPM1G or PPP6C or PPP1R3C or DUSP1 or DUSP4 or PPP3CC or RPAP2 or STYXL1 or DUSP9 or PPP1R1B or ILKAP or DUSP26 or PPP1R1A or PPP2R1B or PPM1B or DUSP5 or DUSP6 or SSH2 or DUSP10 or DUSP11 or CTDSP1 or CTDSPL or DUSP15 or PPP4C or PPP1R3A or PPEF2 or PPP2R2B or DUSP2 or DUSP23 or SSU72 or DUSP19 or PPM1K or DUSP7 or PPM1M or UBLCP1 or DUSP18 or PPP2R3B or PPM1D or PPP1CA or SSH3 or PPM1E or CTDSP2 or PPP1R2 or DUSP8 or PPP1CC or PPP3R2 or DUSP28 or DUSP29 or DUSP21 or STYXL2 or PPP1CB or PGAM5 or DUSP14. Closed in the default model.